One subsystem of Path2Models BMID000000142323, a genome-scale metabolic model of Alteromonas macleodii (strain Balearic Sea AD45): 1 reaction and 1 gene.
The model assigns no subsystems; reactions are grouped by the KEGG pathway of their KEGG reaction, so a group may be only a fragment of its pathway. Arrows are two-way because the pipeline did not curate directions.

1. sedoheptulose-7-phosphate:D-glyceraldehyde-3-phosphate glycolaldehydetransferase, EC 2.2.1.-, 2.2.1.1
   sedoheptulose 7-phosphate(2-) + 1-deoxy-1-imino-D-erythrose 4-phosphate ⇌ 3-amino-3-deoxy-D-fructose 6-phosphate + D-ribose 5-phosphate  (intracellular)
   Genes: AMBAS45_03965

Subsystem: Biosynthesis of ansamycins